Glyoxylate and dicarboxylate metabolism in an organism or community that the file does not name
Subsystem of SRR9220035.asm1 (Gibbons-Lab/2021_microbiome_course_data), a genome-scale metabolic model of an organism or community that the file does not name. It holds 4 reactions and 3 genes.
The model file names no subsystems; reactions are grouped by the subsystem or pathway that their identifiers have in BiGG, VMH, KEGG or MetaCyc, so a group may be only a fragment of its pathway.

1. 2-dehydro-3-deoxy-phosphogluconate aldolase, EC 4.1.3.16, 4.1.3.42
   4 Hydroxy 2 oxoglutarate <-> Glyoxylate + Pyruvate  (cytosol)

2. Glyoxylate oxidase
   Glyoxylate + H2O + NAD+ -> 2 H+ + NADH + Oxalate  (cytosol)
   Genes: k141_31_66

3. Serine-glyoxilate aminotransferase, EC 2.6.1.45
   Glyoxylate + L-Serine <-> Glycine + Hydroxypyruvate  (cytosol)

4. (3R)-3-Hydroxybutanoyl-CoA hydro-lyase, EC 4.2.1.55
   (R)-3-Hydroxybutyryl-CoA <-> Crotonoyl-CoA + H2O  (cytosol)
   Genes: k141_31_1091 or k141_31_1092